One subsystem of AGORA2 Escherichia coli KTE109, a genome-scale metabolic model of Escherichia coli KTE109, version 2.01: 13 reactions and 7 genes.

reaction | equation | compartment | EC | gene rule | PMID
N-Acetyl-D-galactosaminyl-(N-acetylneuraminyl)-D-galactosyl-D-glucosylceramide Hydrolase | N-Acetyl-D-galactosaminyl-1,4-beta-N-acetylneuraminyl-2,3-alpha-D- galactosyl-1,4-beta-D-glucosylceramide + H2O <=> N-acetylneuraminate + GA2 | cytosol | - | WP_000871491.1 | -
(N-Acetylneuraminyl)-D-galactosyl-D-glucosylceramide hydrolase | beta-D-Galactosyl-1,4-beta-D-glucosylceramide + N-acetylneuraminate <=> alpha-N-acetylneuraminosyl-(2->3)-beta-D-galactosyl-(1->4)-beta-D-glucosylceramide(1-) + H2O | cytosol | - | WP_000871491.1 | -
beta-D-Galactosyl-1,4-beta-D-glucosylceramide galactohydrolase | beta-D-Galactosyl-1,4-beta-D-glucosylceramide + H2O <=> D-Galactose + D-glucosyl-N-acylsphingosine | cytosol | - | WIA_RS19580 | -
beta-D-Galactosyl-1,4-beta-D-glucosylceramide galactohydrolase | beta-D-Galactosyl-1,4-beta-D-glucosylceramide + H2O <=> beta D-Galactose + D-glucosyl-N-acylsphingosine | cytosol | - | WIA_RS19580 | -
Phosphatidate Phosphatase | ceramide 1-phosphate(2-) + H2O => N-acylsphingosine + phosphate | cytosol | 3.1.3.4 | WP_001298457.1 | -
Sphingomyelin Synthase (Homo Sapiens) | N-acylsphingosine + Phosphatidylcholine => diglyceride + sphingomyelin betaine | cytosol | - | WP_000461633.1 | -
Sphingomyelin Phosphodiesterase | H2O + sphingomyelin betaine => choline phosphate(1-) + N-acylsphingosine + H+ | cytosol | 3.1.4.12 | WIA_RS00795 | -
S-Adenosyl-L-Methionine:Phosphodimethylethanolamine N-Methyltransferase | Phosphodimethylethanolamine + S-Adenosyl-L-methionine <=> S-Adenosyl-L-homocysteine + choline phosphate(1-) | cytosol | 2.1.1.103 | WP_000139091.1 | -
S-Adenosyl-L-Methionine:Methylethanolamine Phosphate N-Methyltransferase | N-methylethanolaminium phosphate(1-) + S-Adenosyl-L-methionine <=> Phosphodimethylethanolamine + S-Adenosyl-L-homocysteine + 2 H+ | cytosol | 2.1.1.103 | WP_000139091.1 | -
Phosphatidate Phosphatase | H2O + sphingosine 1-phosphate(1-) => phosphate + sphingosine(1+) | cytosol | 3.1.3.4 | WP_001298457.1 | -
Sialidase, Cytosol (Neu2) | N-acetylneuraminosyl-D-galactosyl-N-acetyl-D-galactosaminyl-(N-acetylneuraminosyl)-D-galactosyl-D-glucosylceramide dianion + H2O => N-acetylneuraminate + ganglioside GM1 | cytosol | - | WP_000871491.1 | -
Serine C-Palmitoyltransferase | H+ + Palmitoyl-CoA (n-C16:0CoA) + L-serine => (2S)-1-hydroxy-3-oxooctadecan-2-aminium + CO2 + CoA | cytosol | 2.3.1.50 | WP_000184865.1 | -
3-Sn-Phosphatidate Phosphohydrolase Sphingolipid Metabolism | H2O + (2S,3R)-2-azaniumyl-3-hydroxyoctadecyl phosphate => phosphate + sphinganine(1+) | cytosol | 3.1.3.4 | WP_001298457.1 | -

Genes: WP_000871491.1, WIA_RS19580, WP_001298457.1, WIA_RS00795, WP_000184865.1, WP_000461633.1, WP_000139091.1

Subsystem: Sphingolipid metabolism